AGORA2 Acinetobacter baumannii 6013113: Pyruvate metabolism
Organism: Acinetobacter baumannii 6013113
18 reactions and 25 genes.

- Aminoacetaldehyde + H2O + NAD+ ⇌ Glycine + 2 H+ + NADH in the cytosol. aldehyde dehydrogenase (aminoacetaldehyde, nad[c]) (EC 1.2.1.3), encoded by Acinetobacter_baumannii_6013113__.RAST.CDS.617 or Acinetobacter_baumannii_6013113__.RAST.CDS.1546 or Acinetobacter_baumannii_6013113__.RAST.CDS.2526 or Acinetobacter_baumannii_6013113__.RAST.CDS.3701 or Acinetobacter_baumannii_6013113__.RAST.CDS.3094 or Acinetobacter_baumannii_6013113__.RAST.CDS.2131. MetaNetX MNXR27865.
- Acetate + ATP ⇌ Acetyl phosphate + ADP in the cytosol. acetate kinase (EC 2.7.2.1), encoded by Acinetobacter_baumannii_6013113__.RAST.CDS.420. MetaNetX MNXR390.
- Acetyl-CoA + phosphate ⇌ Acetyl phosphate + CoA in the cytosol. phosphotransacetylase (EC 2.3.1.8), encoded by Acinetobacter_baumannii_6013113__.RAST.CDS.419. MetaNetX MNXR4502.
- CO2 + NADH + Succinyl-CoA → 2-Oxoglutarate + CoA + NAD+ in the cytosol. 2-Oxogluterate synthase (EC 1.2.4.2, 1.8.1.4, 2.3.1.61), encoded by Acinetobacter_baumannii_6013113__.RAST.CDS.526 or Acinetobacter_baumannii_6013113__.RAST.CDS.524 or Acinetobacter_baumannii_6013113__.RAST.CDS.525. MetaNetX MNXR595.
- D-Glyceraldehyde + H+ + NADH ⇌ Glycerol + NAD+ in the cytosol. alcohol dehydrogenase (glycerol) (EC 1.1.1.1), encoded by Acinetobacter_baumannii_6013113__.RAST.CDS.542 or Acinetobacter_baumannii_6013113__.RAST.CDS.3601 or Acinetobacter_baumannii_6013113__.RAST.CDS.3446 or Acinetobacter_baumannii_6013113__.RAST.CDS.2134. MetaNetX MNXR68334.
- 2 Ferricytochrome c + L-lactate → 2 Ferrocytochrome C + 2 H+ + Pyruvate in the cytosol. L-Lactate dehydrogenase, irreversible, encoded by Acinetobacter_baumannii_6013113__.RAST.CDS.2226.
- D-lactate + NAD+ ⇌ H+ + NADH + Pyruvate in the cytosol. D-Lactate Dehydrogenase (EC 1.1.1.28), encoded by Acinetobacter_baumannii_6013113__.RAST.CDS.2228. Rhea 16372; KEGG R00704; MetaNetX MNXR101037.
- H+ + Pyruvate → Acetaldehyde + CO2 in the cytosol. pyruvate decarboxylase (EC 4.1.1.1), encoded by Acinetobacter_baumannii_6013113__.RAST.CDS.2528. MetaNetX MNXR4550.
- Acetaldehyde + CoA + NAD+ ⇌ Acetyl-CoA + H+ + NADH in the cytosol. acetaldehyde dehydrogenase (acetylating) (EC 1.2.1.10), no gene assigned. MetaNetX MNXR353.
- Acetyl-CoA + Carboxybiotin-carboxyl-carrier protein → Holocarboxylase (biotin covalent bound to Lys residue of apoC) + Malonyl-CoA in the cytosol. Acetyl-CoA:carbon-dioxide ligase (ADP-forming) (EC 6.4.1.2), encoded by Acinetobacter_baumannii_6013113__.RAST.CDS.1069 and Acinetobacter_baumannii_6013113__.RAST.CDS.2781. MetaNetX MNXR48676.
- L-lactate + Ubiquinone-8 → Pyruvate + Ubiquinol-8 in the cytosol. L-Lactate dehydrogenase (ubiquinone) (EC 1.1.2.3), encoded by Acinetobacter_baumannii_6013113__.RAST.CDS.2226. MetaNetX MNXR55668.
- L-lactate + Menaquinone 8 → Menaquinol 8 + Pyruvate in the cytosol. L-Lactate dehydrogenase (menaquinone) (EC 1.1.2.3), encoded by Acinetobacter_baumannii_6013113__.RAST.CDS.2226. MetaNetX MNXR69304.
- L-malate + NADP+ → CO2 + NADPH + Pyruvate in the cytosol. Malic Enzyme (NADP) (EC 1.1.1.40), encoded by Acinetobacter_baumannii_6013113__.RAST.CDS.3787 or Acinetobacter_baumannii_6013113__.RAST.CDS.3788. Rhea 18256; KEGG R00216; MetaNetX MNXR101443.
- H+ + Oxaloacetate + phosphate ⇌ CO2 + H2O + Phosphoenolpyruvate in the cytosol. phosphoenolpyruvate carboxylase, reversible (EC 4.1.1.31), encoded by Acinetobacter_baumannii_6013113__.RAST.CDS.3616. MetaNetX MNXR4381.
- 2 Ferricytochrome c + D-lactate → 2 Ferrocytochrome C + 2 H+ + Pyruvate in the cytosol. D-Lactate dehydrogenase irreversible (EC 1.1.2.4, 1.1.2.5), encoded by Acinetobacter_baumannii_6013113__.RAST.CDS.2228. MetaNetX MNXR68632.
- H2O + (R)-S-lactoylglutathionate(1-) → Reduced glutathione + H+ + D-lactate in the cytosol. Hydroxyacylglutathione Hydrolase (EC 3.1.2.6), encoded by Acinetobacter_baumannii_6013113__.RAST.CDS.850. Rhea 25248; KEGG R01736; MetaNetX MNXR100353.
- Reduced glutathione + methylglyoxal → (R)-S-lactoylglutathionate(1-) in the cytosol. Lactoylglutathione Lyase (EC 4.4.1.5), encoded by Acinetobacter_baumannii_6013113__.RAST.CDS.2550. Rhea 19072; KEGG R02530; MetaNetX MNXR100355.
- D-lactate + Ubiquinone-8 → Pyruvate + Ubiquinol-8 in the cytosol. D-lactate dehydrogenase (EC 1.1.2.4), encoded by Acinetobacter_baumannii_6013113__.RAST.CDS.2228. MetaNetX MNXR69308.